One subsystem of Path2Models BMID000000142236, a genome-scale metabolic model of Listeria monocytogenes serotype 7 str. SLCC2482: 2 reactions and 3 genes.
The model assigns no subsystems; reactions are grouped by the KEGG pathway of their KEGG reaction, so a group may be only a fragment of its pathway. Arrows are two-way because the pipeline did not curate directions.

- 2-oxoglutarate + L-tyrosine zwitterion <=> 3-(4-hydroxyphenyl)pyruvate + L-glutamate in the intracellular. L-tyrosine:2-oxoglutarate aminotransferase (EC 2.6.1.1, 2.6.1.5, 2.6.1.57, 2.6.1.9), encoded by LMOSLCC2482_1958 or LMOSLCC2482_1986.
- prephenate + NAD(+) <=> NADH(2-) + CO(2) + 3-(4-hydroxyphenyl)pyruvate in the intracellular. Prephenate:NAD+ oxidoreductase(decarboxylating) (EC 1.3.1.12, 1.3.1.43, 1.3.1.52), encoded by LMOSLCC2482_1985.

Genes: LMOSLCC2482_1958, LMOSLCC2482_1986, LMOSLCC2482_1985

Subsystem: Novobiocin biosynthesis